1196162.3 (emmamglass/PATHGENN): Thiamine metabolism
Organism: Listeria monocytogenes serotype 4b str. 10-0809
10 reactions and 12 genes.
The model file names no subsystems; reactions are grouped by the subsystem or pathway that their identifiers have in BiGG, VMH, KEGG or MetaCyc, so a group may be only a fragment of its pathway.
The model names genes by KEGG entries, such as lmf:LMOf2365_0333. These are probably homologs, not this organism's own genes.

1. Thiamin Hydrolase, EC 3.5.99.2
   Toxopyrimidine + 4-Methyl-5--2-hydroxyethyl-thiazole → Thiamin + H2O  (cytosol)
   Genes: lmf:LMOf2365_0333

2. Thiamine Pyrophosphokinase, EC 2.7.6.2
   ATP + Thiamin ⇌ AMP + TPP + H+  (cytosol)
   Genes: lmf:LMOf2365_1845

3. Thiamin Diphosphate Phosphohydrolase, EC 3.6.1.15
   H2O + TPP ⇌ Phosphate + H+ + Thiamine phosphate  (cytosol)
   Genes: psuu:Psuf_007680 or lmf:LMOf2365_1847 or lmf:LMOf2365_1349 or ach:Achl_0061

4. Rxnqt-4191.D, EC 3.1.3.-, 3.1.3.100, 3.1.3.2
   Thiamine phosphate + H2O → Phosphate + H+ + Thiamin  (cytosol)
   Genes: llm:llmg_1854 or psuu:Psuf_007680 or lmf:LMOf2365_1847 or lmf:LMOf2365_1349 or ach:Achl_0061

5. Tmp-Ppase, EC 2.5.1.3
   4-Methyl-5--2-phosphoethyl-thiazole + 4-Amino-2-methyl-5-diphosphomethylpyrimidine + H+ ⇌ PPi + Thiamine phosphate  (cytosol)
   Genes: lmf:LMOf2365_0336

6. ATP:thiamine phosphotransferase, EC 2.7.1.89
   ADP + Thiamine phosphate → ATP + Thiamin  (cytosol)
   Genes: psky:A6B44_06485

7. Hydroxyethylthiazole Kinase, EC 2.7.1.50
   ATP + 4-Methyl-5--2-hydroxyethyl-thiazole ⇌ ADP + H+ + 4-Methyl-5--2-phosphoethyl-thiazole  (cytosol)
   Genes: lmc:Lm4b_00335

8. 1-Deoxy-D-Xylulose-5-Phosphate Synthase, EC 2.2.1.7
   Pyruvate + H+ + Glyceraldehyde3-phosphate → CO2 + 1-deoxy-D-xylulose5-phosphate  (cytosol)
   Genes: lmf:LMOf2365_1382

9. Hydroxymethylpyrimidine Kinase (Phosphorylating), EC 2.7.1.49
   ATP + Toxopyrimidine ⇌ ADP + H+ + 4-Amino-5-phosphomethyl-2-methylpyrimidine  (cytosol)
   Genes: lmf:LMOf2365_0335

10. Hydroxymethylpyrimidine Phosphokinase, EC 2.7.4.7
   4-Amino-5-phosphomethyl-2-methylpyrimidine + ATP ⇌ ADP + 4-Amino-2-methyl-5-diphosphomethylpyrimidine  (cytosol)
   Genes: lmf:LMOf2365_0335